Pathway: Fatty acid metabolism - Lysobacter capsici
KEGG pathway lcp01212
Organism: Lysobacter capsici (Prokaryotes > Bacteria > other Gammaproteobacteria > Lysobacter)
Genes are placed on KEGG's reference pathway by orthology. The organism may not use every step.
Class: Pathway map

Fatty acid biosynthesis, elongation (module M00083, complete in this genome)
Step 1: Acetyl-[acyl-carrier protein] + Malonyl-[acyl-carrier protein] => Acetoacetyl-[acp]. Acetyl-[acyl-carrier protein] + Malonyl-[acyl-carrier protein] <=> Acetoacetyl-[acp] + CO2 + Acyl-carrier protein (R04355, EC 2.3.1.179, 2.3.1.41). Catalysed by 3-oxoacyl-[acyl-carrier-protein] synthase I: LC55x_5073; 3-oxoacyl-[acyl-carrier-protein] synthase II: fabF (LC55x_3446), LC55x_5420.
Step 2: Acetoacetyl-[acp] => (3R)-3-Hydroxybutanoyl-[acyl-carrier protein]. (3R)-3-Hydroxybutanoyl-[acyl-carrier protein] + NADP+ <=> Acetoacetyl-[acp] + NADPH + H+ (R04533, EC 1.1.1.100). Catalysed by 3-oxoacyl-[acyl-carrier protein] reductase: LC55x_0789, LC55x_2782, LC55x_2979, fabG (LC55x_3448), LC55x_4676, LC55x_5084.
Step 3: (3R)-3-Hydroxybutanoyl-[acyl-carrier protein] => But-2-enoyl-[acyl-carrier protein]. (3R)-3-Hydroxybutanoyl-[acyl-carrier protein] <=> But-2-enoyl-[acyl-carrier protein] + H2O (R04428, EC 4.2.1.59). Catalysed by 3-hydroxyacyl-[acyl-carrier-protein] dehydratase: fabZ (LC55x_1855).
Step 4: But-2-enoyl-[acyl-carrier protein] => Butyryl-[acp]. Butyryl-[acp] + NAD+ <=> But-2-enoyl-[acyl-carrier protein] + NADH + H+ (R04429, EC 1.3.1.9). Catalysed by enoyl-[acyl-carrier protein] reductase / trans-2-enoyl-CoA reductase (NAD+): LC55x_2269.
Step 5: Butyryl-[acp] + Malonyl-[acyl-carrier protein] => 3-Oxohexanoyl-[acp]. Butyryl-[acp] + Malonyl-[acyl-carrier protein] <=> 3-Oxohexanoyl-[acp] + CO2 + Acyl-carrier protein (R04952, EC 2.3.1.179, 2.3.1.41). Catalysed by 3-oxoacyl-[acyl-carrier-protein] synthase I: LC55x_5073; 3-oxoacyl-[acyl-carrier-protein] synthase II: fabF, LC55x_5420.
Step 6: 3-Oxohexanoyl-[acp] => (3R)-3-Hydroxyhexanoyl-[acyl-carrier protein]. (3R)-3-Hydroxyhexanoyl-[acyl-carrier protein] + NADP+ <=> 3-Oxohexanoyl-[acp] + NADPH + H+ (R04953, EC 1.1.1.100). Catalysed by 3-oxoacyl-[acyl-carrier protein] reductase: LC55x_0789, LC55x_2782, LC55x_2979, fabG, LC55x_4676, LC55x_5084.
Step 7: (3R)-3-Hydroxyhexanoyl-[acyl-carrier protein] => trans-Hex-2-enoyl-[acp]. (3R)-3-Hydroxyhexanoyl-[acyl-carrier protein] <=> trans-Hex-2-enoyl-[acp] + H2O (R04954, EC 4.2.1.59). Catalysed by 3-hydroxyacyl-[acyl-carrier-protein] dehydratase: fabZ.
Step 8: trans-Hex-2-enoyl-[acp] => Hexanoyl-[acp]. Hexanoyl-[acp] + NAD+ <=> trans-Hex-2-enoyl-[acp] + NADH + H+ (R04955, EC 1.3.1.9). Catalysed by enoyl-[acyl-carrier protein] reductase / trans-2-enoyl-CoA reductase (NAD+): LC55x_2269.
Step 9: Hexanoyl-[acp] + Malonyl-[acyl-carrier protein] => 3-Oxooctanoyl-[acp]. Hexanoyl-[acp] + Malonyl-[acyl-carrier protein] <=> 3-Oxooctanoyl-[acp] + CO2 + Acyl-carrier protein (R04957, EC 2.3.1.179, 2.3.1.41). Catalysed by 3-oxoacyl-[acyl-carrier-protein] synthase I: LC55x_5073; 3-oxoacyl-[acyl-carrier-protein] synthase II: fabF, LC55x_5420.
Step 10: 3-Oxooctanoyl-[acp] => (3R)-3-Hydroxyoctanoyl-[acyl-carrier protein]. (3R)-3-Hydroxyoctanoyl-[acyl-carrier protein] + NADP+ <=> 3-Oxooctanoyl-[acp] + NADPH + H+ (R04536, EC 1.1.1.100). Catalysed by 3-oxoacyl-[acyl-carrier protein] reductase: LC55x_0789, LC55x_2782, LC55x_2979, fabG, LC55x_4676, LC55x_5084.
Step 11: (3R)-3-Hydroxyoctanoyl-[acyl-carrier protein] => trans-Oct-2-enoyl-[acp]. (3R)-3-Hydroxyoctanoyl-[acyl-carrier protein] <=> trans-Oct-2-enoyl-[acp] + H2O (R04537, EC 4.2.1.59). Catalysed by 3-hydroxyacyl-[acyl-carrier-protein] dehydratase: fabZ.
Step 12: trans-Oct-2-enoyl-[acp] => Octanoyl-[acp]. Octanoyl-[acp] + NAD+ <=> trans-Oct-2-enoyl-[acp] + NADH + H+ (R04958, EC 1.3.1.9). Catalysed by enoyl-[acyl-carrier protein] reductase / trans-2-enoyl-CoA reductase (NAD+): LC55x_2269.
Step 13: Octanoyl-[acp] + Malonyl-[acyl-carrier protein] => 3-Oxodecanoyl-[acp]. Octanoyl-[acp] + Malonyl-[acyl-carrier protein] <=> 3-Oxodecanoyl-[acp] + CO2 + Acyl-carrier protein (R04960, EC 2.3.1.179, 2.3.1.41). Catalysed by 3-oxoacyl-[acyl-carrier-protein] synthase I: LC55x_5073; 3-oxoacyl-[acyl-carrier-protein] synthase II: fabF, LC55x_5420.
Step 14: 3-Oxodecanoyl-[acp] => (3R)-3-Hydroxydecanoyl-[acyl-carrier protein]. (3R)-3-Hydroxydecanoyl-[acyl-carrier protein] + NADP+ <=> 3-Oxodecanoyl-[acp] + NADPH (R04534, EC 1.1.1.100). Catalysed by 3-oxoacyl-[acyl-carrier protein] reductase: LC55x_0789, LC55x_2782, LC55x_2979, fabG, LC55x_4676, LC55x_5084.
Step 15: (3R)-3-Hydroxydecanoyl-[acyl-carrier protein] => trans-Dec-2-enoyl-[acp]. (3R)-3-Hydroxydecanoyl-[acyl-carrier protein] <=> trans-Dec-2-enoyl-[acp] + H2O (R04535, EC 4.2.1.59). Catalysed by 3-hydroxyacyl-[acyl-carrier-protein] dehydratase: fabZ.
Step 16: trans-Dec-2-enoyl-[acp] => Decanoyl-[acp]. Decanoyl-[acp] + NAD+ <=> trans-Dec-2-enoyl-[acp] + NADH + H+ (R04961, EC 1.3.1.9). Catalysed by enoyl-[acyl-carrier protein] reductase / trans-2-enoyl-CoA reductase (NAD+): LC55x_2269.
Step 17: Decanoyl-[acp] + Malonyl-[acyl-carrier protein] => 3-Oxododecanoyl-[acp]. Decanoyl-[acp] + Malonyl-[acyl-carrier protein] <=> 3-Oxododecanoyl-[acp] + CO2 + Acyl-carrier protein (R04963, EC 2.3.1.179, 2.3.1.41). Catalysed by 3-oxoacyl-[acyl-carrier-protein] synthase I: LC55x_5073; 3-oxoacyl-[acyl-carrier-protein] synthase II: fabF, LC55x_5420.
Step 18: 3-Oxododecanoyl-[acp] => (3R)-3-Hydroxydodecanoyl-[acyl-carrier protein]. (3R)-3-Hydroxydodecanoyl-[acyl-carrier protein] + NADP+ <=> 3-Oxododecanoyl-[acp] + NADPH + H+ (R04964, EC 1.1.1.100). Catalysed by 3-oxoacyl-[acyl-carrier protein] reductase: LC55x_0789, LC55x_2782, LC55x_2979, fabG, LC55x_4676, LC55x_5084.
Step 19: (3R)-3-Hydroxydodecanoyl-[acyl-carrier protein] => trans-Dodec-2-enoyl-[acp]. (3R)-3-Hydroxydodecanoyl-[acyl-carrier protein] <=> trans-Dodec-2-enoyl-[acp] + H2O (R04965, EC 4.2.1.59). Catalysed by 3-hydroxyacyl-[acyl-carrier-protein] dehydratase: fabZ.
Step 20: trans-Dodec-2-enoyl-[acp] => Dodecanoyl-[acyl-carrier protein]. Dodecanoyl-[acyl-carrier protein] + NAD+ <=> trans-Dodec-2-enoyl-[acp] + NADH + H+ (R04724, EC 1.3.1.9). Catalysed by enoyl-[acyl-carrier protein] reductase / trans-2-enoyl-CoA reductase (NAD+): LC55x_2269.
Step 21: Dodecanoyl-[acyl-carrier protein] + Malonyl-[acyl-carrier protein] => 3-Oxotetradecanoyl-[acp]. Dodecanoyl-[acyl-carrier protein] + Malonyl-[acyl-carrier protein] <=> 3-Oxotetradecanoyl-[acp] + CO2 + Acyl-carrier protein (R04726, EC 2.3.1.179, 2.3.1.41). Catalysed by 3-oxoacyl-[acyl-carrier-protein] synthase I: LC55x_5073; 3-oxoacyl-[acyl-carrier-protein] synthase II: fabF, LC55x_5420.
Step 22: 3-Oxotetradecanoyl-[acp] => (3R)-3-Hydroxytetradecanoyl-[acyl-carrier protein]. (3R)-3-Hydroxytetradecanoyl-[acyl-carrier protein] + NADP+ <=> 3-Oxotetradecanoyl-[acp] + NADPH + H+ (R04566, EC 1.1.1.100). Catalysed by 3-oxoacyl-[acyl-carrier protein] reductase: LC55x_0789, LC55x_2782, LC55x_2979, fabG, LC55x_4676, LC55x_5084.
Step 23: (3R)-3-Hydroxytetradecanoyl-[acyl-carrier protein] => trans-Tetradec-2-enoyl-[acp]. (3R)-3-Hydroxytetradecanoyl-[acyl-carrier protein] <=> trans-Tetradec-2-enoyl-[acp] + H2O (R04568, EC 4.2.1.59). Catalysed by 3-hydroxyacyl-[acyl-carrier-protein] dehydratase: fabZ.
Step 24: trans-Tetradec-2-enoyl-[acp] => Tetradecanoyl-[acp]. Tetradecanoyl-[acp] + NAD+ <=> trans-Tetradec-2-enoyl-[acp] + NADH + H+ (R04966, EC 1.3.1.9). Catalysed by enoyl-[acyl-carrier protein] reductase / trans-2-enoyl-CoA reductase (NAD+): LC55x_2269.
Step 25: Tetradecanoyl-[acp] + Malonyl-[acyl-carrier protein] => 3-Oxohexadecanoyl-[acp]. Tetradecanoyl-[acp] + Malonyl-[acyl-carrier protein] <=> 3-Oxohexadecanoyl-[acp] + CO2 + Acyl-carrier protein (R04968, EC 2.3.1.179, 2.3.1.41). Catalysed by 3-oxoacyl-[acyl-carrier-protein] synthase I: LC55x_5073; 3-oxoacyl-[acyl-carrier-protein] synthase II: fabF, LC55x_5420.
Step 26: 3-Oxohexadecanoyl-[acp] => (3R)-3-Hydroxypalmitoyl-[acyl-carrier protein]. (3R)-3-Hydroxypalmitoyl-[acyl-carrier protein] + NADP+ <=> 3-Oxohexadecanoyl-[acp] + NADPH + H+ (R04543, EC 1.1.1.100). Catalysed by 3-oxoacyl-[acyl-carrier protein] reductase: LC55x_0789, LC55x_2782, LC55x_2979, fabG, LC55x_4676, LC55x_5084.
Step 27: (3R)-3-Hydroxypalmitoyl-[acyl-carrier protein] => trans-Hexadec-2-enoyl-[acp]. (3R)-3-Hydroxypalmitoyl-[acyl-carrier protein] <=> trans-Hexadec-2-enoyl-[acp] + H2O (R04544, EC 4.2.1.59). Catalysed by 3-hydroxyacyl-[acyl-carrier-protein] dehydratase: fabZ.
Step 28: trans-Hexadec-2-enoyl-[acp] => Hexadecanoyl-[acp]. Hexadecanoyl-[acp] + NAD+ <=> trans-Hexadec-2-enoyl-[acp] + NADH + H+ (R04969, EC 1.3.1.9). Catalysed by enoyl-[acyl-carrier protein] reductase / trans-2-enoyl-CoA reductase (NAD+): LC55x_2269.

beta-Oxidation (module M00087, complete in this genome)
Step 1: Palmitoyl-CoA => trans-Hexadec-2-enoyl-CoA. Palmitoyl-CoA + FAD <=> trans-Hexadec-2-enoyl-CoA + FADH2 (R01279, EC 1.3.8.7, 1.3.99.-). Catalysed by acyl-CoA dehydrogenase: LC55x_2562; acyl-CoA dehydrogenase: LC55x_1219.
Step 2: trans-Hexadec-2-enoyl-CoA <=> (S)-3-Hydroxyhexadecanoyl-CoA. (S)-3-Hydroxyhexadecanoyl-CoA <=> trans-Hexadec-2-enoyl-CoA + H2O (R04738, EC 4.2.1.17). Catalysed by 3-hydroxyacyl-CoA dehydrogenase / enoyl-CoA hydratase / 3-hydroxybutyryl-CoA epimerase: LC55x_3439.
Step 3: (S)-3-Hydroxyhexadecanoyl-CoA <=> 3-Oxopalmitoyl-CoA. (S)-3-Hydroxyhexadecanoyl-CoA + NAD+ <=> 3-Oxopalmitoyl-CoA + NADH + H+ (R04737, EC 1.1.1.35). Catalysed by 3-hydroxyacyl-CoA dehydrogenase / enoyl-CoA hydratase / 3-hydroxybutyryl-CoA epimerase: LC55x_3439; 3-hydroxyacyl-CoA dehydrogenase: LC55x_2330.
Step 4: 3-Oxopalmitoyl-CoA <=> Tetradecanoyl-CoA + Acetyl-CoA. Tetradecanoyl-CoA + Acetyl-CoA <=> CoA + 3-Oxopalmitoyl-CoA (R03991, EC 2.3.1.16). Catalysed by acetyl-CoA acyltransferase: LC55x_2329.
Step 5: Tetradecanoyl-CoA => trans-Tetradec-2-enoyl-CoA. Tetradecanoyl-CoA + FAD <=> trans-Tetradec-2-enoyl-CoA + FADH2 (R03990, EC 1.3.8.7, 1.3.99.-). Catalysed by acyl-CoA dehydrogenase: LC55x_2562; acyl-CoA dehydrogenase: LC55x_1219.
Step 6: trans-Tetradec-2-enoyl-CoA <=> (S)-3-Hydroxytetradecanoyl-CoA. (S)-3-Hydroxytetradecanoyl-CoA <=> trans-Tetradec-2-enoyl-CoA + H2O (R04740, EC 4.2.1.17). Catalysed by 3-hydroxyacyl-CoA dehydrogenase / enoyl-CoA hydratase / 3-hydroxybutyryl-CoA epimerase: LC55x_3439.
Step 7: (S)-3-Hydroxytetradecanoyl-CoA <=> 3-Oxotetradecanoyl-CoA. (S)-3-Hydroxytetradecanoyl-CoA + NAD+ <=> 3-Oxotetradecanoyl-CoA + NADH (R04739, EC 1.1.1.35). Catalysed by 3-hydroxyacyl-CoA dehydrogenase / enoyl-CoA hydratase / 3-hydroxybutyryl-CoA epimerase: LC55x_3439; 3-hydroxyacyl-CoA dehydrogenase: LC55x_2330.
Step 8: 3-Oxotetradecanoyl-CoA <=> Lauroyl-CoA + Acetyl-CoA. Lauroyl-CoA + Acetyl-CoA <=> CoA + 3-Oxotetradecanoyl-CoA (R03858, EC 2.3.1.16). Catalysed by acetyl-CoA acyltransferase: LC55x_2329.
Step 9: Lauroyl-CoA => 2-trans-Dodecenoyl-CoA. Lauroyl-CoA + FAD <=> 2-trans-Dodecenoyl-CoA + FADH2 (R03857, EC 1.3.8.7, 1.3.99.-). Catalysed by acyl-CoA dehydrogenase: LC55x_2562; acyl-CoA dehydrogenase: LC55x_1219.
Step 10: 2-trans-Dodecenoyl-CoA <=> (S)-3-Hydroxydodecanoyl-CoA. (S)-3-Hydroxydodecanoyl-CoA <=> 2-trans-Dodecenoyl-CoA + H2O (R04170, EC 4.2.1.17). Catalysed by 3-hydroxyacyl-CoA dehydrogenase / enoyl-CoA hydratase / 3-hydroxybutyryl-CoA epimerase: LC55x_3439.
Step 11: (S)-3-Hydroxydodecanoyl-CoA <=> 3-Oxododecanoyl-CoA. (S)-3-Hydroxydodecanoyl-CoA + NAD+ <=> 3-Oxododecanoyl-CoA + NADH + H+ (R04741, EC 1.1.1.35). Catalysed by 3-hydroxyacyl-CoA dehydrogenase / enoyl-CoA hydratase / 3-hydroxybutyryl-CoA epimerase: LC55x_3439; 3-hydroxyacyl-CoA dehydrogenase: LC55x_2330.
Step 12: 3-Oxododecanoyl-CoA <=> Decanoyl-CoA + Acetyl-CoA. Decanoyl-CoA + Acetyl-CoA <=> CoA + 3-Oxododecanoyl-CoA (R04742, EC 2.3.1.16). Catalysed by acetyl-CoA acyltransferase: LC55x_2329.
Step 13: Decanoyl-CoA => trans-Dec-2-enoyl-CoA. Decanoyl-CoA + FAD <=> trans-Dec-2-enoyl-CoA + FADH2 (R04754, EC 1.3.8.7, 1.3.99.-). Catalysed by acyl-CoA dehydrogenase: LC55x_2562; acyl-CoA dehydrogenase: LC55x_1219.
Step 14: trans-Dec-2-enoyl-CoA <=> (S)-Hydroxydecanoyl-CoA. (S)-Hydroxydecanoyl-CoA <=> trans-Dec-2-enoyl-CoA + H2O (R04744, EC 4.2.1.17). Catalysed by 3-hydroxyacyl-CoA dehydrogenase / enoyl-CoA hydratase / 3-hydroxybutyryl-CoA epimerase: LC55x_3439.
Step 15: (S)-Hydroxydecanoyl-CoA <=> 3-Oxodecanoyl-CoA. (S)-Hydroxydecanoyl-CoA + NAD+ <=> 3-Oxodecanoyl-CoA + NADH + H+ (R04743, EC 1.1.1.35). Catalysed by 3-hydroxyacyl-CoA dehydrogenase: LC55x_2330.
Step 16: 3-Oxodecanoyl-CoA <=> Octanoyl-CoA + Acetyl-CoA. Octanoyl-CoA + Acetyl-CoA <=> CoA + 3-Oxodecanoyl-CoA (R03778, EC 2.3.1.16). Catalysed by acetyl-CoA acyltransferase: LC55x_2329.
Step 17: Octanoyl-CoA => trans-Oct-2-enoyl-CoA. Octanoyl-CoA + FAD <=> trans-Oct-2-enoyl-CoA + FADH2 (R03777, EC 1.3.8.7, 1.3.99.-). Catalysed by acyl-CoA dehydrogenase: LC55x_2562; acyl-CoA dehydrogenase: LC55x_1219.
Step 18: trans-Oct-2-enoyl-CoA <=> (S)-3-Hydroxyoctanoyl-CoA. (S)-3-Hydroxyoctanoyl-CoA <=> trans-Oct-2-enoyl-CoA + H2O (R04746, EC 4.2.1.17). Catalysed by 3-hydroxyacyl-CoA dehydrogenase / enoyl-CoA hydratase / 3-hydroxybutyryl-CoA epimerase: LC55x_3439.
Step 19: (S)-3-Hydroxyoctanoyl-CoA <=> 3-Oxooctanoyl-CoA. (S)-3-Hydroxyoctanoyl-CoA + NAD+ <=> 3-Oxooctanoyl-CoA + NADH + H+ (R04745, EC 1.1.1.35). Catalysed by 3-hydroxyacyl-CoA dehydrogenase / enoyl-CoA hydratase / 3-hydroxybutyryl-CoA epimerase: LC55x_3439; 3-hydroxyacyl-CoA dehydrogenase: LC55x_2330.
Step 20: 3-Oxooctanoyl-CoA <=> Hexanoyl-CoA + Acetyl-CoA. Hexanoyl-CoA + Acetyl-CoA <=> CoA + 3-Oxooctanoyl-CoA (R04747, EC 2.3.1.16). Catalysed by acetyl-CoA acyltransferase: LC55x_2329.
Step 21: Hexanoyl-CoA => trans-Hex-2-enoyl-CoA. Hexanoyl-CoA + FAD <=> trans-Hex-2-enoyl-CoA + FADH2 (R04751, EC 1.3.8.7, 1.3.99.-). Catalysed by acyl-CoA dehydrogenase: LC55x_2562; acyl-CoA dehydrogenase: LC55x_1219.
Step 22: trans-Hex-2-enoyl-CoA <=> (S)-Hydroxyhexanoyl-CoA. (S)-Hydroxyhexanoyl-CoA <=> trans-Hex-2-enoyl-CoA + H2O (R04749, EC 4.2.1.17). Catalysed by 3-hydroxyacyl-CoA dehydrogenase / enoyl-CoA hydratase / 3-hydroxybutyryl-CoA epimerase: LC55x_3439.
Step 23: (S)-Hydroxyhexanoyl-CoA <=> 3-Oxohexanoyl-CoA. (S)-Hydroxyhexanoyl-CoA + NAD+ <=> 3-Oxohexanoyl-CoA + NADH + H+ (R04748, EC 1.1.1.35). Catalysed by 3-hydroxyacyl-CoA dehydrogenase / enoyl-CoA hydratase / 3-hydroxybutyryl-CoA epimerase: LC55x_3439; 3-hydroxyacyl-CoA dehydrogenase: LC55x_2330.
Step 24: 3-Oxohexanoyl-CoA <=> Butanoyl-CoA + Acetyl-CoA. Acetyl-CoA + Butanoyl-CoA <=> CoA + 3-Oxohexanoyl-CoA (R01177, EC 2.3.1.16, 2.3.1.9). Catalysed by acetyl-CoA C-acetyltransferase: LC55x_0309, LC55x_3194; acetyl-CoA acyltransferase: LC55x_2329.
Step 25: Butanoyl-CoA <=> Crotonoyl-CoA. Butanoyl-CoA + FAD <=> FADH2 + Crotonoyl-CoA (R01175, EC 1.3.8.7, 1.3.99.-). Catalysed by acyl-CoA dehydrogenase: LC55x_2562; acyl-CoA dehydrogenase: LC55x_1219.
Step 26: Crotonoyl-CoA <=> (S)-3-Hydroxybutanoyl-CoA. (S)-3-Hydroxybutanoyl-CoA <=> Crotonoyl-CoA + H2O (R03026, EC 4.2.1.17). Catalysed by 3-hydroxyacyl-CoA dehydrogenase / enoyl-CoA hydratase / 3-hydroxybutyryl-CoA epimerase: LC55x_3439.
Step 27: (S)-3-Hydroxybutanoyl-CoA <=> Acetoacetyl-CoA. (S)-3-Hydroxybutanoyl-CoA + NAD+ <=> Acetoacetyl-CoA + NADH + H+ (R01975, EC 1.1.1.35). Catalysed by 3-hydroxyacyl-CoA dehydrogenase / enoyl-CoA hydratase / 3-hydroxybutyryl-CoA epimerase: LC55x_3439; 3-hydroxyacyl-CoA dehydrogenase: LC55x_2330.
Step 28: Acetoacetyl-CoA <=> Acetyl-CoA. 2 Acetyl-CoA <=> CoA + Acetoacetyl-CoA (R00238, EC 2.3.1.16, 2.3.1.9). Catalysed by acetyl-CoA C-acetyltransferase: LC55x_0309, LC55x_3194; acetyl-CoA acyltransferase: LC55x_2329.

Fatty acid biosynthesis, initiation (module M00082, complete in this genome)
Step 1: Acetyl-CoA => Malonyl-CoA. ATP + Acetyl-CoA + HCO3- <=> ADP + Orthophosphate + Malonyl-CoA (R00742, EC 6.4.1.2). Catalysed by acetyl-CoA carboxylase, biotin carboxylase subunit: accC (LC55x_0875); acetyl-CoA carboxylase carboxyl transferase subunit alpha: accA (LC55x_1846); acetyl-CoA carboxylase carboxyl transferase subunit beta: accD (LC55x_3027); acetyl-CoA carboxylase biotin carboxyl carrier protein: accB (LC55x_0877).
Step 2: Malonyl-CoA => Malonyl-[acyl-carrier protein]. Malonyl-CoA + Acyl-carrier protein <=> CoA + Malonyl-[acyl-carrier protein] (R01626, EC 2.3.1.39). Catalysed by [acyl-carrier-protein] S-malonyltransferase: fabD (LC55x_3451).
Step 3: From the substrate of step 1: Acetyl-CoA => Acetyl-[acyl-carrier protein]. Reaction R01624. No gene is listed for this step.
Step 4: Acetyl-[acyl-carrier protein] + Malonyl-[acyl-carrier protein] => Acetoacetyl-[acp]. Reaction R04355 (LC55x_5073, fabF, LC55x_5420), as in step 1 of module M00083.
* Alternative to steps 3-4: Acetyl-CoA + Malonyl-[acyl-carrier protein] => Acetoacetyl-[acp]. Acetyl-CoA + Malonyl-[acyl-carrier protein] <=> Acetoacetyl-[acp] + CoA + CO2 (R10707, EC 2.3.1.180). Catalysed by 3-oxoacyl-[acyl-carrier-protein] synthase III: LC55x_1592, fabH (LC55x_3452).

Further reactions
* Hexadecanoic acid => Palmitoyl-CoA. ATP + Hexadecanoic acid + CoA <=> AMP + Palmitoyl-CoA + Diphosphate (R01280, EC 6.2.1.3). Catalysed by long-chain-fatty-acid---CoA ligase: fadD (LC55x_2502), LC55x_5370.
* Hexadecanoyl-[acp] => 3-Oxostearoyl-[acp]. Hexadecanoyl-[acp] + Malonyl-[acyl-carrier protein] <=> 3-Oxostearoyl-[acp] + Acyl-carrier protein + CO2 (R07762, EC 2.3.1.179, 2.3.1.41). Catalysed by 3-oxoacyl-[acyl-carrier-protein] synthase I: LC55x_5073; 3-oxoacyl-[acyl-carrier-protein] synthase II: fabF, LC55x_5420.
* 3-Oxostearoyl-[acp] => (3R)-3-Hydroxyoctadecanoyl-[acyl-carrier protein]. 3-Oxostearoyl-[acp] + NADPH + H+ <=> (3R)-3-Hydroxyoctadecanoyl-[acyl-carrier protein] + NADP+ (R07763, EC 1.1.1.100). Catalysed by 3-oxoacyl-[acyl-carrier protein] reductase: LC55x_0789, LC55x_2782, LC55x_2979, fabG, LC55x_4676, LC55x_5084.
* (3R)-3-Hydroxyoctadecanoyl-[acyl-carrier protein] => (2E)-Octadecenoyl-[acp]. (3R)-3-Hydroxyoctadecanoyl-[acyl-carrier protein] <=> (2E)-Octadecenoyl-[acp] + H2O (R07764, EC 2.3.1.-, 4.2.1.-). Catalysed by 3-hydroxyacyl-[acyl-carrier-protein] dehydratase: fabZ.
* Links Stearoyl-CoA and Oleoyl-CoA. Stearoyl-CoA + 2 Ferrocytochrome b5 + Oxygen + 2 H+ <=> Oleoyl-CoA + 2 Ferricytochrome b5 + 2 H2O (R02222, EC 1.14.19.1). Catalysed by stearoyl-CoA desaturase (Delta-9 desaturase): LC55x_1379, LC55x_5167.
* Links Stearoyl-CoA and Oleoyl-CoA. Stearoyl-CoA + NADPH + H+ + Oxygen <=> Oleoyl-CoA + NADP+ + 2 H2O (R12048, EC 1.14.19.-). Catalysed by NADPH-dependent stearoyl-CoA 9-desaturase: LC55x_4539; stearoyl-CoA 9-desaturase NADPH oxidoreductase: LC55x_4540.

Modules complete in this genome
* beta-Oxidation, acyl-CoA synthesis (M00086)
* Fatty acid biosynthesis, initiation (M00082)
* Fatty acid biosynthesis, elongation (M00083)
* beta-Oxidation (M00087)

Related pathways
* Citrate cycle (TCA cycle)
